Pyrimidine catabolism in Acidaminococcus sp BV3L6
Subsystem of AGORA2 Acidaminococcus sp BV3L6, a genome-scale metabolic model of Acidaminococcus sp BV3L6, version 2.01. It holds 5 reactions and 4 genes.

- Cytidine + H2O + H+ → Ammonium + Uridine in the cytosol. Cytidine Deaminase (EC 3.5.4.5), encoded by HMPREF1246_RS06540.
- phosphate + Uridine ⇌ alpha-D-Ribose 1-phosphate + uracil in the cytosol. Pyrimidine-Nucleoside Phosphorylase (Uracil) (EC 2.4.2.2, 2.4.2.3), encoded by HMPREF1246_RS02610.
- dCMP + H2O + H+ ⇌ dUMP + Ammonium in the cytosol. DCMP Deaminase (EC 3.5.4.12), encoded by HMPREF1246_RS06360.
- Deoxycytidine + H2O + H+ → Deoxyuridine + Ammonium in the cytosol. Deoxycytidine Deaminase (EC 3.5.4.5), encoded by HMPREF1246_RS06540.
- dUTP + H2O → dUMP + H+ + Diphosphate in the cytosol. DUTP Diphosphatase (EC 3.6.1.-, 3.6.1.23, 3.6.1.9), encoded by HMPREF1246_RS04110.